Clostridium sporogenes ATCC 15579 (maitevs/proyecto_redes): Amino Acid Metabolism
Organism: Clostridium sporogenes ATCC 15579
3 reactions and 4 genes.
The model file names no subsystems; reactions are grouped by the subsystem or pathway that their identifiers have in BiGG, VMH, KEGG or MetaCyc, so a group may be only a fragment of its pathway.

reaction | equation | compartment | EC | gene rule | PMID
Pyridoxine biosynthesis glutamine amidotransferase | Glyceraldehyde 3-phosphate + L-glutamine + D-ribulose 5-phosphate(2-) → L-glutamate + H+ + 3 H2O + phosphate + Pyridoxal 5-phosphate | cytosol | - | 6666666.58973.peg.2134 or 6666666.58973.peg.2135 | -
Ornithine transacetylase | N(2)-acetyl-L-ornithine + L-glutamate ⇌ N-acetyl-L-glutamate(2-) + L-Ornithine | cytosol | 2.3.1.35 | 471871.7.peg. | -
L-alanine dehydrogenase | L-alanine + H2O + NAD+ → H+ + NADH + Ammonium + Pyruvate | cytosol | 1.4.1.1 | 471871.7.3135.peg | -

Genes: 471871.7.peg., 6666666.58973.peg.2134, 6666666.58973.peg.2135, 471871.7.3135.peg